One subsystem of AGORA2 Escherichia coli DEC6D, a genome-scale metabolic model of Escherichia coli DEC6D, version 2.01: 16 reactions and 18 genes.

1. ATP:2-deoxy-5-hydroxymethylcytidine-5-diphosphate phosphotransferase
   2-Deoxy-5-hydroxymethylcytidine-5-diphosphate + ATP ⇌ 2-Deoxy-5-hydroxymethylcytidine-5-triphosphate + ADP  (cytosol)
   Genes: WP_000963837.1

2. Cytosine Deaminase, EC 3.5.4.1
   cytosine + Water + proton → Ammonium + uracil  (cytosol)
   Genes: WP_001301240.1 or BC03_RS19870
   Rhea 20608; KEGG R00974; MetaNetX MNXR96927

3. Pyrimidine-Nucleoside Phosphorylase (Uracil), EC 2.4.2.2, 2.4.2.3
   hydrogenphosphate + Uridine ⇌ alpha-D-Ribose 1-phosphate + uracil  (cytosol)
   Genes: BC03_RS02645 or WP_000045177.1
   Rhea 24391; KEGG R01876; MetaNetX MNXR103377

4. dCTP aminohydrolase (dUMP-forming)
   dCTP + 2 Water → dUMP + Ammonium + Diphosphate  (cytosol)
   Genes: WP_000553555.1 or BC03_RS10745
   MetaNetX MNXR93919

5. 5-Nucleotidase (dUMP), EC 3.1.3.5, 3.1.3.89
   dUMP + Water → Deoxyuridine + hydrogenphosphate  (cytosol)
   Genes: BC03_RS18975 or BC03_RS07930
   Rhea 29358; KEGG R02102; MetaNetX MNXR102028

6. Dihydropyrimidinase (5, 6-Dihydrouracil), EC 3.5.2.2
   5,6-dihydrouracil + Water → N-carbamoyl-beta-alaninate + proton  (cytosol)
   Genes: BC03_RS01045
   Rhea 16124; KEGG R02269; MetaNetX MNXR97432

7. Dihydropyrimidinase (Dihydrothymine), EC 3.5.2.2
   5,6-dihydrothymine + Water → 3-Ureidoisobutyrate + proton  (cytosol)
   Genes: BC03_RS01045
   MetaNetX MNXR97433

8. DUTP Diphosphatase, EC 3.6.1.-, 3.6.1.23, 3.6.1.9
   dUTP + Water → dUMP + proton + Diphosphate  (cytosol)
   Genes: (BC03_RS03595 or WP_001298007.1) or (WP_001295291.1 or BC03_RS06280 or WP_001281927.1)
   Rhea 10251; KEGG R02100; MetaNetX MNXR97822

9. 5-Methylcytosine aminohydrolase, EC 3.5.4.1
   5-Methylcytosine + Water + proton → Ammonium + Thymine  (cytosol)
   Genes: BC03_RS19870 or WP_001301240.1
   MetaNetX MNXR83288

10. Thymidine Phosphorylase, EC 2.4.2.2, 2.4.2.4
   hydrogenphosphate + Thymidine ⇌ 2-Deoxy-D-ribose 1-phosphate + Thymine  (cytosol)
   Genes: BC03_RS21570 or WP_000477811.1
   KEGG R01570; MetaNetX MNXR104887

11. 5-Nucleotidase (UMP), EC 3.1.3.5
   Water + UMP → hydrogenphosphate + Uridine  (cytosol)
   Genes: BC03_RS18975
   Rhea 29362; KEGG R00963; MetaNetX MNXR102032

12. 5-Nucleotidase (dCMP), EC 3.1.3.5, 3.1.3.89
   dCMP + Water → Deoxycytidine + hydrogenphosphate  (cytosol)
   Genes: BC03_RS18975
   Rhea 29366; KEGG R01664; MetaNetX MNXR102033

13. Deoxycytidine Deaminase, EC 3.5.4.5
   Deoxycytidine + Water + proton → Deoxyuridine + Ammonium  (cytosol)
   Genes: (WP_000553555.1 or BC03_RS10745) or BC03_RS18805
   Rhea 13436; KEGG R02485; MetaNetX MNXR97207

14. 5-Nucleotidase (CMP), EC 3.1.3.5, 3.1.3.91
   CMP + Water → Cytidine + hydrogenphosphate  (cytosol)
   Genes: BC03_RS18975
   Rhea 29370; KEGG R00511; MetaNetX MNXR102034

15. Cytidine Deaminase, EC 3.5.4.5
   Cytidine + Water + proton → Ammonium + Uridine  (cytosol)
   Genes: (WP_000553555.1 or BC03_RS10745) or BC03_RS18805
   Rhea 16072; KEGG R01878; MetaNetX MNXR97039

16. 5-Nucleotidase (dTMP), EC 3.1.3.35, 3.1.3.5, 3.1.3.89
   dTMP + Water → hydrogenphosphate + Thymidine  (cytosol)
   Genes: BC03_RS18975
   Rhea 11083; KEGG R01569; MetaNetX MNXR102035

Genes: WP_000963837.1, WP_001301240.1, BC03_RS19870, WP_000553555.1, BC03_RS10745, BC03_RS18805, BC03_RS01045, BC03_RS03595, WP_001298007.1, WP_001295291.1, BC03_RS06280, WP_001281927.1, BC03_RS18975, BC03_RS07930, BC03_RS02645, WP_000045177.1, BC03_RS21570, WP_000477811.1

Subsystem: Pyrimidine catabolism